Purine metabolism in Xanthomonas oryzae pv. oryzae (strain PXO99A)
Subsystem of Path2Models BMID000000140806, a genome-scale metabolic model of Xanthomonas oryzae pv. oryzae (strain PXO99A). It holds 78 reactions and 58 genes.
The model assigns no subsystems; reactions are grouped by the KEGG pathway of their KEGG reaction, so a group may be only a fragment of its pathway. Arrows are two-way because the pipeline did not curate directions.

- pyruvate + ATP <=> H(+) + ADP + phosphoenolpyruvate in the intracellular. ATP:pyruvate 2-O-phosphotransferase (EC 2.7.1.40), encoded by PXO_02118 or PXO_01052 or PXO_06114 or PXO_00922.
- H(+) + pyruvate + GTP <=> H(+) + GDP(2-) + phosphoenolpyruvate in the intracellular. GTP:pyruvate 2-O-phosphotransferase (EC 2.7.1.40), encoded by PXO_02118 or PXO_01052 or PXO_06114.
- thioredoxin + GDP(2-) <=> thioredoxin disulfide + H2O + dGDP in the intracellular. 2'-Deoxyguanosine 5'-diphosphate:oxidized-thioredoxin 2'-oxidoreductase (EC 1.17.4.1), encoded by PXO_02897 or PXO_02898.
- dGDP + ADP <=> ATP + dGMP(2-) in the intracellular. ATP:dGMP phosphotransferase (EC 2.7.4.12, 2.7.4.8), encoded by PXO_02367.
- H2O + dGMP(2-) <=> 2'-deoxyguanosine + phosphate in the intracellular. 2'-Deoxyguanosine 5'-monophosphate phosphohydrolase (EC 3.1.3.2, 3.1.3.31, 3.1.3.5, 3.1.3.6, 3.6.1.11), encoded by PXO_00165 or PXO_00766.
- H(+) + dGMP(2-) + ADP <=> ATP + 2'-deoxyguanosine in the intracellular. ATP:deoxyguanosine 5'-phosphotransferase (EC 2.7.1.113, 2.7.1.74), encoded by PXO_00165 or PXO_00766.
- H2O + dGTP(3-) <=> H(+) + diphosphate(3-) + dGMP(2-) in the intracellular. 2'-Deoxyguanosine 5'-triphosphate diphosphohydrolase (EC 3.5.4.25, 3.6.1.-, 3.6.1.19, 3.6.1.23, 3.6.1.55, 3.6.1.56), encoded by PXO_02371.
- H2O + L-glutamine zwitterion + 5-phosphoribosyl diphosphate <=> diphosphate(3-) + 5-phosphonato-D-ribosylaminium(1-) + L-glutamate in the intracellular. 5-phosphoribosylamine:diphosphate phospho-alpha-D-ribosyltransferase (glutamate-amidating) (EC 2.4.2.14), encoded by PXO_02504.
- H2O + 5'-xanthylate(2-) + ATP + L-glutamine zwitterion <=> 2 H(+) + diphosphate(3-) + GMP(3-) + AMP + L-glutamate in the intracellular. Xanthosine-5'-phosphate:L-glutamine amido-ligase (AMP-forming) (EC 6.3.4.1, 6.3.5.2), encoded by PXO_00906 or PXO_03836.
- H2O + ATP + L-glutamine zwitterion + N(2)-formyl-N(1)-(5-phospho-D-ribosyl)glycinamide(2-) <=> H(+) + 2-(Formamido)-N1-(5-prime-phosphoribosyl)acetamidine + ADP + L-glutamate + phosphate in the intracellular. 5'-Phosphoribosylformylglycinamide:L-glutamine amido-ligase (ADP-forming) (EC 6.3.5.3), encoded by PXO_02669.
- H(+) + ATP + 2-(Formamido)-N1-(5-prime-phosphoribosyl)acetamidine <=> H(+) + 5-amino-1-(5-phosphonato-D-ribosyl)imidazol-3-ium + ADP + phosphate in the intracellular. 2-(Formamido)-N1-(5-phosphoribosyl)acetamidine cyclo-ligase (ADP-forming) (EC 6.3.3.1), encoded by PXO_02241.
- 2 H(+) + 5-carboxylatoamino-1-(5-O-phosphonato-D-ribosyl)imidazole(3-) + ADP + phosphate <=> ATP + 5-amino-1-(5-phosphonato-D-ribosyl)imidazol-3-ium + bicarbonate in the intracellular. 5-amino-1-(5-phospho-D-ribosyl)imidazole:carbon-dioxide ligase (ADP-forming) (EC 6.3.4.18), encoded by PXO_01313.
- 2 H(+) + diphosphate(3-) + GMP(3-) + AMP <=> NH4(+) + 5'-xanthylate(2-) + ATP in the intracellular. Xanthosine-5'-phosphate:ammonia ligase (AMP-forming) (EC 6.3.4.1, 6.3.5.2), encoded by PXO_00906 or PXO_03836.
- H(+) + NADH(2-) + 5'-xanthylate(2-) <=> IMP(2-) + H2O + NAD(+) in the intracellular. IMP:NAD+ oxidoreductase (EC 1.1.1.205), encoded by PXO_00905.
- H(+) + IMP(2-) + L-aspartate(1-) + GTP <=> 2 H(+) + GDP(2-) + N(6)-(1,2-dicarboxylatoethyl)-AMP(4-) + phosphate in the intracellular. IMP:L-aspartate ligase (GDP-forming) (EC 6.3.4.4), encoded by PXO_02633.
- AMP + fumarate(2-) <=> N(6)-(1,2-dicarboxylatoethyl)-AMP(4-) in the intracellular. N6-(1,2-dicarboxyethyl)AMP AMP-lyase (fumarate-forming) (EC 4.3.2.2), encoded by PXO_01205.
- H(+) + GMP(3-) + ATP <=> GDP(2-) + ADP in the intracellular. ATP:GMP phosphotransferase (EC 2.7.4.8), encoded by PXO_02367.
- H(+) + guanosine 3',5'-bis(diphosphate) + H2O <=> diphosphate(3-) + GDP(2-) in the intracellular. guanosine-3',5'-bis(diphosphate) 3'-diphosphohydrolase (EC 3.1.7.2), encoded by PXO_02364.
- A 3'-phosphopolynucleotide + phosphate <=> GDP(2-) + A 3'-phosphopolynucleotide in the intracellular. polyribonucleotide:phosphate guanylyltransferase (EC 2.7.7.8), encoded by PXO_01307.
- A 3'-phosphopolynucleotide + phosphate <=> A 3'-phosphopolynucleotide + ADP in the intracellular. polyribonucleotide:phosphate adenylyltransferase (EC 2.7.7.8), encoded by PXO_01307.
- ATP + A 3'-phosphopolynucleotide <=> diphosphate(3-) + A 3'-phosphopolynucleotide in the intracellular. ATP:polynucleotide adenylyltransferase (EC 2.7.7.19, 2.7.7.48, 2.7.7.6), encoded by PXO_02365 or PXO_04496 or PXO_04529 or PXO_04530.
- A 3'-phosphopolynucleotide + GTP <=> diphosphate(3-) + A 3'-phosphopolynucleotide in the intracellular. GTP:RNA guanylyltransferase (DNA-directed) (EC 2.7.7.48, 2.7.7.6), encoded by PXO_02365 or PXO_04496 or PXO_04529 or PXO_04530.
- ATP <=> diphosphate(3-) + 3',5'-cyclic AMP(1-) in the intracellular. ATP diphosphate-lyase (cyclizing; 3',5'-cyclic-AMP-forming) (EC 4.6.1.1), encoded by PXO_01723.
- diphosphate(3-) + DNA <=> dATP + DNA in the intracellular. Deoxyadenosine 5'-triphosphate:DNA deoxynucleotidyltransferase (DNA-directed) (EC 2.7.7.7), encoded by PXO_01876 or PXO_02443 or PXO_02468 or PXO_02658 or PXO_02714 or PXO_03482 or PXO_03934 or PXO_05648.
- ATP + dADP <=> dATP + ADP in the intracellular. ATP:dADP phosphotransferase (EC 2.7.4.6), encoded by PXO_01052 or PXO_06114 or PXO_02118.
- pyruvate + dATP <=> H(+) + dADP + phosphoenolpyruvate in the intracellular. dATP:pyruvate 2-O-phosphotransferase (EC 2.7.1.40), encoded by PXO_02118 or PXO_01052 or PXO_06114.
- thioredoxin + ADP <=> thioredoxin disulfide + H2O + dADP in the intracellular. 2'-Deoxyadenosine 5'-diphosphate:oxidized-thioredoxin 2'-oxidoreductase (EC 1.17.4.1), encoded by PXO_02897 or PXO_02898.
- dADP + ADP <=> ATP + dAMP in the intracellular. ATP:dAMP phosphotransferase (EC 2.7.4.11, 2.7.4.3), encoded by PXO_02588.
- H2O + dAMP <=> 2'-deoxyadenosine + phosphate in the intracellular. 2'-Deoxyadenosine 5'-monophosphate phosphohydrolase (EC 3.1.3.5), encoded by PXO_00165 or PXO_00766.
- H(+) + dAMP + ADP <=> ATP + 2'-deoxyadenosine in the intracellular. ATP:deoxyadenosine 5'-phosphotransferase (EC 2.7.1.74, 2.7.1.76), encoded by PXO_00165 or PXO_00766.
- pyruvate + dGTP(3-) <=> H(+) + dGDP + phosphoenolpyruvate in the intracellular. dGTP:pyruvate 2-O-phosphotransferase (EC 2.7.1.40), encoded by PXO_02118 or PXO_01052 or PXO_06114.
- H(+) + ATP + dGDP <=> dGTP(3-) + ADP in the intracellular. ATP:dGDP phosphotransferase (EC 2.7.4.6), encoded by PXO_01052 or PXO_06114 or PXO_02118.
- diphosphate(3-) + DNA <=> dGTP(3-) + DNA in the intracellular. Deoxyguanosine 5'-triphosphate:DNA deoxynucleotidyltransferase (DNA-directed) (EC 2.7.7.7), encoded by PXO_01876 or PXO_02443 or PXO_02468 or PXO_02658 or PXO_02714 or PXO_03482 or PXO_03934 or PXO_05648.
- adenine + 5-phosphoribosyl diphosphate <=> diphosphate(3-) + AMP in the intracellular. AMP:diphosphate phospho-D-ribosyltransferase (EC 2.4.2.7, 2.4.2.8), encoded by PXO_00395.
- hypoxanthine + 5-phosphoribosyl diphosphate <=> diphosphate(3-) + IMP(2-) in the intracellular. IMP:diphosphate phospho-D-ribosyltransferase (EC 2.4.2.8), encoded by PXO_01729.
- inosine + phosphate <=> IMP(2-) + H2O in the intracellular. Inosine 5'-monophosphate phosphohydrolase (EC 3.1.3.1, 3.1.3.31, 3.1.3.5), encoded by PXO_00165 or PXO_00766.
- H2O + ITP(3-) <=> H(+) + diphosphate(3-) + IMP(2-) in the intracellular. Inosine 5'-triphosphate pyrophosphohydrolase (EC 3.6.1.-, 3.6.1.19, 3.6.1.8), encoded by PXO_01650 or PXO_02371.
- IMP(2-) + H2O <=> 5-formamido-1-(5-phospho-D-ribosyl)imidazole-4-carboxamide(2-) in the intracellular. IMP 1,2-hydrolase (decyclizing) (EC 2.1.2.3, 3.5.4.10), encoded by PXO_02965.
- 10-formyltetrahydrofolate(2-) + 5-amino-1-(5-phospho-D-ribosyl)imidazole-4-carboxamide(2-) <=> 5-formamido-1-(5-phospho-D-ribosyl)imidazole-4-carboxamide(2-) + (6S)-5,6,7,8-tetrahydrofolate in the intracellular. 10-Formyltetrahydrofolate:5'-phosphoribosyl-5-amino-4-imidazolecarboxamide formyltransferase (EC 2.1.2.3), encoded by PXO_02965 or PXO_02238 or PXO_04451.
- ATP + 5-amino-1-(5-phospho-D-ribosyl)imidazole-4-carboxamide(2-) + formate <=> 5-formamido-1-(5-phospho-D-ribosyl)imidazole-4-carboxamide(2-) + ADP + phosphate in the intracellular. 5-formaminoimidazole-4-carboxamide-1-beta-D-ribofuranosyl 5'-monophosphate synthetase (EC 6.3.4.-), encoded by PXO_02965.
- H(+) + N(2)-formyl-N(1)-(5-phospho-D-ribosyl)glycinamide(2-) + (6S)-5,6,7,8-tetrahydrofolate <=> 10-formyltetrahydrofolate(2-) + N(1)-(5-phospho-D-ribosyl)glycinamide(1-) in the intracellular. 10-Formyltetrahydrofolate:5'-phosphoribosylglycinamide formyltransferase (EC 2.1.2.2), encoded by PXO_02238 or PXO_04451 or PXO_02965.
- H(+) + N(1)-(5-phospho-D-ribosyl)glycinamide(1-) + ADP + phosphate <=> glycine + ATP + 5-phosphonato-D-ribosylaminium(1-) in the intracellular. 5-Phospho-D-ribosylamine:glycine ligase (ADP-forming) (EC 6.3.4.13), encoded by PXO_02964.
- hypoxanthine + D-ribose 5-phosphate <=> IMP(2-) + H2O in the intracellular. 5'-Inosinate phosphoribohydrolase (EC 3.2.2.12), encoded by PXO_01729.
- 9H-xanthine + 5-phosphoribosyl diphosphate <=> diphosphate(3-) + 5'-xanthylate(2-) in the intracellular. XMP:pyrophosphate phosphoribosyltransferase (EC 2.4.2.22, 2.4.2.8), encoded by PXO_01729.
- guanine + 5-phosphoribosyl diphosphate <=> diphosphate(3-) + GMP(3-) in the intracellular. GMP:diphosphate 5-phospho-alpha-D-ribosyltransferase (EC 2.4.2.22, 2.4.2.7, 2.4.2.8), encoded by PXO_01729 or PXO_00395.
- guanosine + phosphate <=> GMP(3-) + H2O in the intracellular. Guanosine 5'-monophosphate phosphohydrolase (EC 3.1.3.1, 3.1.3.2, 3.1.3.25, 3.1.3.31, 3.1.3.5, 3.1.3.6, 3.6.1.11), encoded by PXO_00165 or PXO_00766.
- H2O + GTP <=> H(+) + diphosphate(3-) + GMP(3-) in the intracellular. GTP diphosphohydrolase (diphosphate-forming) (EC 3.5.4.25, 3.6.1.19, 3.6.1.55, 3.6.1.8, 3.6.1.9), encoded by PXO_01650 or PXO_02371.
- H(+) + ATP + sulfate <=> diphosphate(3-) + adenosine 5'-phosphosulfate in the intracellular. ATP:sulfate adenylyltransferase (EC 2.7.7.4), encoded by PXO_02134 or PXO_02135.
- H(+) + 3'-phosphoadenosine-5'-phosphosulfate + ADP <=> adenosine 5'-phosphosulfate + ATP in the intracellular. ATP:adenylylsulfate 3'-phosphotransferase (EC 2.7.1.25), encoded by PXO_02135 or PXO_01649.
- H(+) + diphosphate(3-) + 5'-xanthylate(2-) <=> XTP(3-) + H2O in the intracellular. XTP pyrophosphohydrolase (EC 3.6.1.-, 3.6.1.19), encoded by PXO_02371.
- H2O + ATP <=> H(+) + diphosphate(3-) + AMP in the intracellular. ATP diphosphohydrolase (diphosphate-forming) (EC 3.6.1.8, 6.5.1.1, 6.5.1.3), encoded by PXO_01650.
- dITP + H2O <=> H(+) + diphosphate(3-) + dIMP in the intracellular. 2'-Deoxyinosine-5'-triphosphate pyrophosphohydrolase (EC 3.6.1.-, 3.6.1.19), encoded by PXO_02371.
- diphosphate(3-) + 3',5'-cyclic GMP(1-) <=> GTP in the intracellular. GTP diphosphate-lyase (cyclizing; 3',5'-cyclic-GMP-forming) (EC 4.6.1.1, 4.6.1.2), encoded by PXO_01723.
- 5-phosphoribosyl diphosphate + 5-amino-4-imidazolecarboxyamide <=> diphosphate(3-) + 5-amino-1-(5-phospho-D-ribosyl)imidazole-4-carboxamide(2-) in the intracellular. 1-(5'-Phosphoribosyl)-5-amino-4-imidazolecarboxamide:pyrophosphate phosphoribosyltransferase (EC 2.4.2.7), encoded by PXO_00395.
- (2S)-2-[5-amino-1-(5-O-phosphonato-beta-D-ribosyl)imidazole-4-carboxamido]succinate <=> 5-amino-1-(5-phospho-D-ribosyl)imidazole-4-carboxamide(2-) + fumarate(2-) in the intracellular. 1-(5'-Phosphoribosyl)-5-amino-4-(N-succinocarboxamide)-imidazole AMP-lyase (EC 4.3.2.2), encoded by PXO_01205.
- H2O + 5'-xanthylate(2-) <=> xanthosine + phosphate in the intracellular. Xanthosine 5'-phosphate phosphohydrolase (EC 3.1.3.5), encoded by PXO_00165 or PXO_00766.
- H2O + xanthosine <=> 9H-xanthine + beta-D-ribose in the intracellular. Xanthosine ribohydrolase (EC 3.2.2.1), encoded by PXO_02361.
- H2O + adenosine <=> adenine + beta-D-ribose in the intracellular. Adenosine ribohydrolase (EC 3.2.2.1, 3.2.2.7, 3.2.2.8), encoded by PXO_02361.
- H2O + inosine <=> hypoxanthine + beta-D-ribose in the intracellular. Inosine ribohydrolase (EC 3.2.2.1, 3.2.2.2, 3.2.2.8), encoded by PXO_02361.
- H2O + guanosine <=> guanine + beta-D-ribose in the intracellular. Guanosine ribohydrolase (EC 3.2.2.1, 3.2.2.2, 3.2.2.8), encoded by PXO_02361.
- adenosine + phosphate <=> adenine + alpha-D-ribose 1-phosphate(2-) in the intracellular. Adenosine:phosphate alpha-D-ribosyltransferase (EC 2.4.2.1, 2.4.2.28), encoded by PXO_02361.
- alpha-D-ribose 1-phosphate(2-) <=> D-ribose 5-phosphate in the intracellular. D-Ribose 1,5-phosphomutase (EC 5.4.2.2, 5.4.2.7), encoded by PXO_02922 or PXO_03174.
- H(+) + AMP + 5-phosphoribosyl diphosphate <=> ATP + D-ribose 5-phosphate in the intracellular. ATP:D-ribose-5-phosphate diphosphotransferase (EC 2.7.6.1), encoded by PXO_04542.
- H2O + ADP-D-ribose <=> 2 H(+) + AMP + D-ribose 5-phosphate in the intracellular. ADP-ribose ribophosphohydrolase (EC 3.6.1.-, 3.6.1.13, 3.6.1.21, 3.6.1.53), encoded by PXO_04580 or PXO_01648.
- H(+) + GTP + ADP <=> ATP + GDP(2-) in the intracellular. ATP:GDP phosphotransferase (EC 2.7.4.6, 2.7.4.8), encoded by PXO_01052 or PXO_06114 or PXO_02118.
- H(+) + (2S)-2-[5-amino-1-(5-O-phosphonato-beta-D-ribosyl)imidazole-4-carboxamido]succinate + ADP + phosphate <=> ATP + L-aspartate(1-) + 5-amino-1-(5-phosphonato-D-ribosyl)imidazole-4-carboxylate in the intracellular. 1-(5-Phosphoribosyl)-5-amino-4-carboxyimidazole:L-aspartate ligase (ADP-forming) (EC 6.3.2.6), encoded by PXO_04200.
- 5-amino-1-(5-phosphonato-D-ribosyl)imidazole-4-carboxylate <=> 5-carboxylatoamino-1-(5-O-phosphonato-D-ribosyl)imidazole(3-) in the intracellular. 5-carboxyamino-1-(5-phospho-D-ribosyl)imidazole carboxymutase (EC 5.4.99.18), encoded by PXO_01312.
- ATP + ADP <=> ATP + ADP in the intracellular. ATP:ADP phosphatransferase (EC 2.4.2.12, 2.7.4.6, 3.6.4.10), encoded by PXO_01052 or PXO_06114 or PXO_02118.
- AMP + ATP <=> 2 ADP in the intracellular. ATP:AMP phosphotransferase (EC 2.7.4.3), encoded by PXO_02588.
- H(+) + AMP + ADP <=> adenosine + ATP in the intracellular. ATP:adenosine 5'-phosphotransferase (EC 2.7.1.20, 2.7.1.74), encoded by PXO_04263 or PXO_00165 or PXO_00766.
- adenosine + phosphate <=> AMP + H2O in the intracellular. Adenosine 5'-monophosphate phosphohydrolase (EC 3.1.3.1, 3.1.3.2, 3.1.3.31, 3.1.3.5, 3.1.3.6, 3.6.1.11, 3.6.1.5, 3.6.1.9), encoded by PXO_00165 or PXO_00766 or PXO_04263.
- H(+) + ATP + IDP <=> ITP(3-) + ADP in the intracellular. ATP:IDP phosphotransferase (EC 2.7.4.6), encoded by PXO_01052 or PXO_06114.
- 2 H(+) + guanosine 3',5'-bis(diphosphate) + phosphate <=> H(+) + guanosine 3'-diphosphate 5'-triphosphate + H2O in the intracellular. guanosine 3'-diphosphate 5'-triphosphate 5'-phosphohydrolase (EC 3.6.1.11, 3.6.1.40), encoded by PXO_02496.
- H(+) + AMP + guanosine 3'-diphosphate 5'-triphosphate <=> ATP + GTP in the intracellular. ATP:GTP 3'-diphosphotransferase (EC 2.7.6.5), encoded by PXO_01592.
- 2 H(+) + 2 ADP <=> P(1),P(4)-bis(5'-adenosyl) tetraphosphate(4-) + H2O in the intracellular. P1,P4-bis(5'-adenosyl)-tetraphosphate nucleotidebisphosphohydrolase (EC 3.6.1.41), encoded by PXO_04647.
- H2O + ATP <=> H(+) + ADP + phosphate in the intracellular. ATP phosphohydrolase (EC 3.6.3.6), encoded by PXO_01650.
- dIDP + ATP <=> dITP + ADP in the intracellular. ATP:dIDP phosphotransferase (EC 2.7.4.6), encoded by PXO_01052 or PXO_06114.
- H(+) + 5-hydroxy-2-oxo-4-ureido-2,5-dihydro-1H-imidazole-5-carboxylate <=> CO(2) + Allantoin in the intracellular. 2-oxo-4-hydroxy-4-carboxy-5-ureidoimidazoline decarboxylase (EC 4.1.1.-, 4.1.1.n1), encoded by PXO_03789.